One subsystem of OptFlux repository model yeast_7.6, a genome-scale metabolic model of Saccharomyces cerevisiae S288C: 1 reaction and 1 gene.
The model file names no subsystems; reactions are grouped by the subsystem or pathway that their identifiers have in BiGG, VMH, KEGG or MetaCyc, so a group may be only a fragment of its pathway.

1. glucose 6-phosphate dehydrogenase
   D-glucose 6-phosphate + NADP(+) => 6-O-phosphono-D-glucono-1,5-lactone + H+ + NADPH  (cytoplasm)
   Genes: ZWF1 [YNL241C]
   Evidence: PMID 2269430
   KEGG R00835

Subsystem: pentose phosphate pathway (oxidative branch) I